ML_bin_5_pep (JianfengLiu1/Biohydrogen_GEMs_iMeta): Reactions with no subsystem
Organism: an organism or community that the file does not name
147 reactions and 3 genes.

1. Phosphomethylpyrimidine synthase
   5-amino-1-(5-phospho-D-ribosyl)imidazole + S-Adenosyl-L-methionine => 4-Amino-2-methyl-5-phosphomethylpyrimidine + Carbon monoxide + 5'-Deoxyadenosine + Formate + H+ + L-Methionine  (cytosol)
   Genes: ML_bin_5_GM001180

2. 4-amino-5-hydroxymethyl-2-methylpyrimidine 5-phosphotransferase (ATP)
   4-Amino-2-methyl-5-phosphomethylpyrimidine + ATP => 2-Methyl-4-amino-5-hydroxymethylpyrimidine diphosphate + ADP + H+  (cytosol)

3. Biomass reaction
   0.000223 10-Formyltetrahydrofolate + 0.513689 L-Alanine + 0.000223 S-Adenosyl-L-methionine + 0.295792 L-Arginine + 0.241055 L-Asparagine + 0.241055 L-Aspartate + 54.1248 ATP + 0.005205 Calcium + 0.005205 Chloride + 0.000576 CoA + 0.0001 Co2+ + 0.133508 CTP + 0.000709 Copper + 0.09158 L-Cysteine + 0.026166 DATP + 0.027017 DCTP + 0.027017 DGTP + 0.026166 DTTP + 0.000223 FAD + 0.006715 Fe2+ + 0.007808 Iron (Fe3+) + 0.26316 L-Glutamine + 0.26316 L-Glutamate + 0.612638 Glycine + 0.215096 GTP + 48.6015 H2O + 0.094738 L-Histidine + 0.290529 L-Isoleucine + 0.195193 Potassium + 0.450531 L-Leucine + 0.343161 L-Lysine + 0.153686 L-Methionine + 0.008675 Magnesium + 0.000223 5,10-Methylenetetrahydrofolate + 0.000691 Manganese + 0.0001 Menaquinol 8 + 0.001831 NAD+ + 0.000447 NADP+ + 0.185265 L-Phenylalanine + 0.221055 L-Proline + 0.000223 Pyridoxal 5'-phosphate + 0.000223 Riboflavin C17H20N4O6 + 0.215792 L-Serine + 0.004338 Sulfate + 0.000223 5,6,7,8-Tetrahydrofolate + 0.000223 Thiamine diphosphate + 0.253687 L-Threonine + 0.056843 L-Tryptophan + 0.137896 L-Tyrosine + 0.1 Undecaprenyl-diphospho-N-acetylmuramoyl-(N-acetylglucosamine)-L-ala-D-glu-meso-2,6-diaminopimeloyl-D-ala-D-ala + 0.144104 UTP + 0.423162 L-Valine + 0.000341 Zinc => 53.95 ADP + 53.95 H+ + 53.9457 Phosphate + 0.773903 Diphosphate  (cytosol)

4. L-alanine dehydrogenase
   2 H+ + NADH + Ammonia + Pyruvate => L-Alanine + H2O + NAD+  (cytosol)
   Genes: ML_bin_5_GM002122

5. 1 4 dihydroxy 2 naphthoate octaprenyltransferase
   1,4-Dihydroxy-2-naphthoate + NAD+ + All-trans-Octaprenyl diphosphate => 2-Demethylmenaquinone 8 + CO2 + NADH + Diphosphate  (cytosol)

6. Glutamine synthetase
   ATP + L-Glutamate + Ammonia => ADP + L-Glutamine + Phosphate  (cytosol)
   Genes: ML_bin_5_GM000618

7. Glycine oxidoreductase (NADH)
   Glyoxylate + 2 H+ + NADH + Ammonia => Glycine + H2O + NAD+  (cytosol)
   Genes: ML_bin_5_GM002122

8. Urease
   H2O + Urea => CO2 + 2 Ammonia  (cytosol)

9. (R)-Propane-1,2-diol exchange
   (R)-Propane-1,2-diol <=>  (extracellular space)

10. 2 5 diketo D gluconate exchange
   2,5-diketo-D-gluconate <=>  (extracellular space)

11. 2-Dehydro-3-deoxy-D-gluconate exchange
   2-Dehydro-3-deoxy-D-gluconate <=>  (extracellular space)

12. 2 Phosphoglycolate exchange
   2-Phosphoglycolate <=>  (extracellular space)

13. 4 Aminobenzoate exchange
   4-Aminobenzoate <=>  (extracellular space)

14. 4-Hydroxy-benzyl alcohol exchange
   4-Hydroxy-benzyl alcohol <=>  (extracellular space)

15. 5-Dehydro-D-gluconate exchange
   5-Dehydro-D-gluconate <=>  (extracellular space)

16. EX_5drib_e
   5'-deoxyribose <=>  (extracellular space)

17. EX_5mdru1p_e
   5-Methylthio-5-deoxy-D-ribulose 1-phosphate <=>  (extracellular space)

18. 6 Phospho D gluconate exchange
   6-Phospho-D-gluconate <=>  (extracellular space)

19. L-alanine-D-glutamate-meso-2,6-diaminoheptanedioate exchange
   L-alanine-D-glutamate-meso-2,6-diaminoheptanedioate <=>  (extracellular space)

20. EX_abg4_e
   4-aminobenzoate-glutamate <=>  (extracellular space)

21. Acetaldehyde exchange
   Acetaldehyde <=>  (extracellular space)

22. N-Acetyl-D-glucosamine exchange
   N-Acetyl-D-glucosamine <=>  (extracellular space)

23. N-Acetyl-D-mannosamine exchange
   N-Acetyl-D-mannosamine <=>  (extracellular space)

24. N-Acetylneuraminate exchange
   N-Acetylneuraminate <=>  (extracellular space)

25. EX actn R LPAREN e RPAREN
   R Acetoin <=>  (extracellular space)

26. Adenine exchange
   Adenine <=>  (extracellular space)

27. Ala L asp L exchange
   Ala L asp L <=>  (extracellular space)

28. Ala L glu L exchange
   Ala L glu L <=>  (extracellular space)

29. D-Alanine exchange
   D-Alanine <=>  (extracellular space)

30. L-Alanine exchange
   L-Alanine <=>  (extracellular space)

31. D-Alanyl-D-alanine exchange
   D-Alanyl-D-alanine <=>  (extracellular space)

32. N-Acetyl-D-glucosamine(anhydrous)N-Acetylmuramic acid exchange
   N-Acetyl-D-glucosamine(anhydrous)N-Acetylmuramic acid <=>  (extracellular space)

33. D Arabinose exchange
   D Arabinose <=>  (extracellular space)

34. 4-Hydroxy-benzyl alcohol exchange
   Arbutin 6-phosphate <=>  (extracellular space)

35. Arbutin exchange
   Arbutin <=>  (extracellular space)

36. L-Arginine exchange
   L-Arginine <=>  (extracellular space)

37. L-Asparagine exchange
   L-Asparagine <=>  (extracellular space)

38. D-Aspartate exchange
   D-Aspartate <=>  (extracellular space)

39. L-Aspartate exchange
   L-Aspartate <=>  (extracellular space)

40. Benzoate exchange
   Benzoate <=>  (extracellular space)

41. Calcium exchange, EC 3.6.3.8
   Calcium <=>  (extracellular space)

42. Cys-Gly exchange
   Cys Gly <=>  (extracellular space)

43. Choline exchange
   Choline <=>  (extracellular space)

44. EX chols LPAREN e RPAREN
   Choline sulfate <=>  (extracellular space)

45. Chorismate exchange
   Chorismate <=>  (extracellular space)

46. Citrate exchange
   Citrate <=>  (extracellular space)

47. Chloride exchange
   Chloride <=>  (extracellular space)

48. CO2 exchange
   CO2 <=>  (extracellular space)

49. EX co LPAREN e RPAREN
   Carbon monoxide <=>  (extracellular space)

50. EX coa LPAREN e RPAREN
   CoA <=>  (extracellular space)

51. Co2+ exchange
   Co2+ <=>  (extracellular space)

52. Cu2+ exchange
   Copper <=>  (extracellular space)

53. L-Cysteine exchange
   L-Cysteine <=>  (extracellular space)

54. Cytidine exchange
   Cytidine <=>  (extracellular space)

55. Deoxycytidine exchange
   Deoxycytidine <=>  (extracellular space)

56. Deoxy D Ribose exchange
   Deoxyribose <=>  (extracellular space)

57. Exchange of Flavin adenine dinucleotide oxidized
   FAD <=>  (extracellular space)

58. Formaldehyde exchange
   Formaldehyde <=>  (extracellular space)

59. Fe2+ exchange
   Fe2+ <=>  (extracellular space)

60. Fe3+ exchange
   Iron (Fe3+) <=>  (extracellular space)

61. Fe(III)dicitrate exchange
   Fe(III)dicitrate <=>  (extracellular space)

62. Ferrypyoverdine  P putida KT2440 specific  exchange
   Ferrypyoverdine P putida KT2440 specific <=>  (extracellular space)

63. D-Fructose exchange
   D-Fructose <=>  (extracellular space)

64. D-Galactose exchange
   D-Galactose <=>  (extracellular space)

65. Galactitol exchange
   Galactitol <=>  (extracellular space)

66. D-Glucosamine exchange
   D-Glucosamine <=>  (extracellular space)

67. Glycolaldehyde exchange
   Glycolaldehyde <=>  (extracellular space)

68. D-Glucose exchange
   D-Glucose <=>  (extracellular space)

69. L-Glutamine exchange
   L-Glutamine <=>  (extracellular space)

70. L-Glutamate exchange
   L-Glutamate <=>  (extracellular space)

71. Beta-1,3/1,4-glucan (Barley, n=6, Glc beta1->3,4 Glc) exchange
   Beta-1,3/1,4-glucan (Barley, n=6, Glc beta1->3,4 Glc) <=>  (extracellular space)

72. Gly asn L exchange
   Gly asn L <=>  (extracellular space)

73. Gly asp L exchange
   Gly asp L <=>  (extracellular space)

74. Glycine exchange
   Glycine <=>  (extracellular space)

75. Gly glu L exchange
   Gly glu L <=>  (extracellular space)

76. Gly pro L exchange
   Gly pro L C7H12N2O3 <=>  (extracellular space)

77. Glycine betaine exchange
   Glycine betaine <=>  (extracellular space)

78. Glycerol 3-phosphate exchange
   Glycerol 3-phosphate <=>  (extracellular space)

79. Guanosine exchange
   Guanosine <=>  (extracellular space)

80. H2 exchange
   Hydrogen <=>  (extracellular space)

81. H2O exchange
   H2O <=>  (extracellular space)

82. Hydrogen sulfide exchange
   Hydrogen sulfide <=>  (extracellular space)

83. H+ exchange
   H+ <=>  (extracellular space)

84. L-Histidine exchange
   L-Histidine <=>  (extracellular space)

85. Hypoxanthine exchange
   Hypoxanthine <=>  (extracellular space)

86. L-Isoleucine exchange
   L-Isoleucine <=>  (extracellular space)

87. Indole exchange
   Indole <=>  (extracellular space)

88. Myo-Inositol exchange
   Myo-Inositol <=>  (extracellular space)

89. EX_isobuta_e
   Isobutyric acid <=>  (extracellular space)

90. K+ exchange
   Potassium <=>  (extracellular space)

91. L-Leucine exchange
   L-Leucine <=>  (extracellular space)

92. L-Lysine exchange
   L-Lysine <=>  (extracellular space)

93. EX m xyl LPAREN e RPAREN
   M-Xylene <=>  (extracellular space)

94. Maltose exchange
   Maltose <=>  (extracellular space)

95. Maltotriose exchange
   Maltotriose <=>  (extracellular space)

96. D-Mannose exchange
   D-Mannose <=>  (extracellular space)

97. Methanol exchange
   Methanol <=>  (extracellular space)

98. Met L ala L exchange
   Met L ala L C8H16N2O3S <=>  (extracellular space)

99. D-Methionine exchange
   D-Methionine <=>  (extracellular space)

100. L-Methionine exchange
   L-Methionine <=>  (extracellular space)

101. Mg exchange
   Magnesium <=>  (extracellular space)

102. Mn2+ exchange
   Manganese <=>  (extracellular space)

103. D-Mannitol exchange
   D-Mannitol <=>  (extracellular space)

104. N2 exchange
   Nitrogen <=>  (extracellular space)

105. Nicotinamide exchange
   Nicotinamide <=>  (extracellular space)

106. Ammonia exchange
   Ammonium <=>  (extracellular space)

107. Nitric oxide exchange
   Nitric oxide <=>  (extracellular space)

108. O2 exchange
   O2 <=>  (extracellular space)

109. EX p xyl LPAREN e RPAREN
   P-methyltoluene <=>  (extracellular space)

110. L-Phenylalanine exchange
   L-Phenylalanine <=>  (extracellular space)

111. Phosphate exchange
   Phosphate <=>  (extracellular space)

112. Propanoyl phosphate exchange
   Propanoyl phosphate <=>  (extracellular space)

113. L-Proline exchange
   L-Proline <=>  (extracellular space)

114. Putrescine exchange
   Putrescine <=>  (extracellular space)

115. Pyoverdine  P putida specific  exchange
   Pyoverdine P putida specific <=>  (extracellular space)

116. Quinate exchange
   Quinate <=>  (extracellular space)

117. Raffinose exchange
   Raffinose <=>  (extracellular space)

118. D-Ribose exchange
   D-Ribose <=>  (extracellular space)

119. L-Rhamnose exchange
   L-Rhamnose <=>  (extracellular space)

120. EX s LPAREN e RPAREN
   Sulfur <=>  (extracellular space)

121. D-Sorbitol exchange
   D-Sorbitol <=>  (extracellular space)

122. L-Serine exchange
   L-Serine <=>  (extracellular space)

123. Sulfite exchange
   Sulfite <=>  (extracellular space)

124. Sulfate exchange
   Sulfate <=>  (extracellular space)

125. Spermidine exchange
   Spermidine <=>  (extracellular space)

126. EX_stfrnA_e
   Staphyloferrin A <=>  (extracellular space)

127. Succinate exchange
   Succinate <=>  (extracellular space)

128. Sucrose exchange
   Sucrose <=>  (extracellular space)

129. Thiamin exchange
   Thiamin <=>  (extracellular space)

130. L-Threonine exchange
   L-Threonine <=>  (extracellular space)

131. Thymine exchange
   Thymine <=>  (extracellular space)

132. Thymidine exchange
   Thymidine <=>  (extracellular space)

133. EX_tmam_e
   Trimethylamine <=>  (extracellular space)

134. EX tol LPAREN e RPAREN
   Toluene <=>  (extracellular space)

135. Trehalose exchange
   Trehalose <=>  (extracellular space)

136. L-Tryptophan exchange
   L-Tryptophan <=>  (extracellular space)

137. Thiosulfate exchange
   Thiosulfate <=>  (extracellular space)

138. Trithionate Exchange
   Trithionate <=>  (extracellular space)

139. L-Tyrosine exchange
   L-Tyrosine <=>  (extracellular space)

140. Undecaprenyl diphosphate exchange
   Undecaprenyl diphosphate <=>  (extracellular space)

141. Undecaprenyl phosphate exchange
   Undecaprenyl phosphate <=>  (extracellular space)

142. Urea exchange
   Urea <=>  (extracellular space)

143. Uridine exchange
   Uridine <=>  (extracellular space)

144. L-Valine exchange
   L-Valine <=>  (extracellular space)

145. Xanthine exchange
   Xanthine <=>  (extracellular space)

146. D-Xylose exchange
   D-Xylose <=>  (extracellular space)

147. Zinc exchange
   Zinc <=>  (extracellular space)

Genes: ML_bin_5_GM001180, ML_bin_5_GM002122, ML_bin_5_GM000618